One subsystem of GCA_000297775.1 (dienerlab/2026_strain_course), a genome-scale metabolic model of an organism or community that the file does not name: 7 reactions and 5 genes.

reaction | equation | compartment | EC | gene rule | PMID
D-erythrose 4-phosphate:NAD+ oxidoreductase | H2O + NAD + D-Erythrose4-phosphate <-> 2 H+ + NADH + 4-Phosphoerythronate | cytosol | 1.2.1.72 | JH815518_1_97 | -
3-Phosphoserine:2-oxoglutarate aminotransferase | 2-Oxoglutarate + phosphoserine <-> L-Glutamate + 3-Phosphonooxypyruvate | cytosol | 2.6.1.52 | JH815522_1_36 | -
O-Phospho-4-hydroxy-L-threonine:2-oxoglutarate aminotransferase | 2-Oxoglutarate + 4-(Phosphonooxy)-threonine <-> L-Glutamate + 2-Oxo-3-hydroxy-4-phosphobutanoate | cytosol | 2.6.1.52 | JH815522_1_36 | -
1-Deoxy-D-xylulose-5-phosphate pyruvate-lyase (carboxylating) | H+ + Pyruvate + Glyceraldehyde3-phosphate -> CO2 + 1-deoxy-D-xylulose5-phosphate | cytosol | 2.2.1.7 | JH815517_1_151 | -
pyridoxine 5'-phosphate synthase | 1-deoxy-D-xylulose5-phosphate + 3-Amino-2-oxopropyl phosphate -> 2 H2O + Phosphate + H+ + Pyridoxine phosphate | cytosol | 2.6.99.2 | JH815513_1_281 | -
NAD-dependent threonine 4-phosphate dehydrogenase | NAD + 4-(Phosphonooxy)-threonine <-> H+ + NADH + 2-Amino-3-oxo-4-phosphonooxybutyrate | cytosol | 1.1.1.262 | JH815514_1_94 | -
4-(phosphonooxy)threonine:NAD oxidoreductase | NAD + 4-(Phosphonooxy)-threonine -> NADH + CO2 + 3-Amino-2-oxopropyl phosphate | cytosol | 1.1.1.262 | JH815514_1_94 | -

Genes: JH815518_1_97, JH815522_1_36, JH815517_1_151, JH815514_1_94, JH815513_1_281

Subsystem: pyridoxal 5'-phosphate biosynthesis I